Drug metabolism in Homo sapiens (part 1 of 4)
Subsystem of blankName (saracardoso/Metabolic_Models), a genome-scale metabolic model of Homo sapiens. It holds 572 reactions and 55 genes.

reaction | equation | compartment | EC | gene rule | PMID
MAR12336: uptake of 1-OH-midazolam-glucuronide into hepatocytes | 1'-OH-midazolam-glucuronide [extracellular] -> 1'-OH-midazolam-glucuronide [cytosol] | several | - | - | 17498391 Closed in the default model.
MAR12371: beta oxidation of 3-S-hydroxy-pravastatin-CoA to tatranor-CoA derivative in hepatocytes, mitochondria | 2 CoA + 2 FAD + 2 H2O + 2 NAD+ + 3'-S-hydroxy-pravastatin-CoA -> 2 acetyl-CoA + 2 FADH2 + 2 H+ + 2 NADH + O2 + 3'-S-hydroxy-pravastatin-tetranor-CoA | mitochondria | 1.3.99.-, 4.2.1.17, 1.1.1.211, 2.3.1.16 | ACADVL or HADHA or HADHB | 1680649
MAR12897: 3HPVSTETCOAitm | 3'-S-hydroxy-pravastatin-tetranor-CoA [mitochondria] <-> 3'-S-hydroxy-pravastatin-tetranor-CoA [cytosol] | several | - | - | -
MAR12992: 3HPVSTEThc | H2O + 3'-S-hydroxy-pravastatin-tetranor-CoA -> CoA + H+ + 3'-S-hydroxy-pravastatin-tetranor | cytosol | - | - | -
MAR12373: efflux of 3-S-hydroxy-pravastatin-tetranor into bile | ATP [cytosol] + H2O [cytosol] + 3'-S-hydroxy-pravastatin-tetranor [cytosol] -> ADP [cytosol] + H+ [cytosol] + Pi [cytosol] + 3'-S-hydroxy-pravastatin-tetranor [extracellular] | several | - | ABCC2 or ABCB11 or ABCG2 | 16714062, 17177112 Closed in the default model.
MAR12374: exit of 3-S-hydroxy-pravastatin-tetranor into hepatic vein | 3'-S-hydroxy-pravastatin-tetranor [cytosol] <-> 3'-S-hydroxy-pravastatin-tetranor [extracellular] | several | - | - | 1680649, 11192473, 9804052, 16714062, 18563955
MAR12386: formation of 3-methoxy-acetaminophen in hepatocytes | SAM + 3-hydroxy-acetaminophen -> H+ + SAH + 3-methoxy-acetaminophen | cytosol | - | - | 6705983, 3936286, 12418493 Closed in the default model.
MAR12836: sulphation of 3-methoxy-acetaminophen in hepatocytes | PAPS + SAH + 3-methoxy-acetaminophen -> PAP + SAM + sulphate-conjugate-3-methoxy-acetaminophen | cytosol | - | - | 1026559, 11215692 Closed in the default model.
MAR12837: efflux of sulphate-conjugate-3-methoxy-acetaminophen into hepatic vein | ATP [cytosol] + H2O [cytosol] + sulphate-conjugate-3-methoxy-acetaminophen [cytosol] -> ADP [cytosol] + H+ [cytosol] + Pi [cytosol] + sulphate-conjugate-3-methoxy-acetaminophen [extracellular] | several | - | - | 1026559, 11215692 Closed in the default model.
MAR12901: 3MEACMPitr | 3-methoxy-acetaminophen [cytosol] -> 3-methoxy-acetaminophen [endoplasmic reticulum] | several | - | - | - Closed in the default model.
MAR12728: glucuronidation of 3-methoxy-acetaminophen in hepatocytes | SAH + UDP-glucuronate + 3-methoxy-acetaminophen -> SAM + UDP + glucuronide-conjugate of 3-methoxy-acetaminophen | endoplasmic reticulum | 2.4.1.17 | UGT1A6 or UGT1A9 or UGT1A1 | 1026559, 11215692 Closed in the default model.
MAR12388: efflux of 3-OH-acetaminophen into hepatic vein | ATP [cytosol] + H2O [cytosol] + 3-hydroxy-acetaminophen [cytosol] -> ADP [cytosol] + H+ [cytosol] + Pi [cytosol] + 3-hydroxy-acetaminophen [extracellular] | several | - | - | 1026559, 11215692 Closed in the default model.
MAR12409: oxidation of 3-alpha-iso-pravastatin to 5,6-epoxy-3-alpha-iso-pravastatin in hepatocytes | H+ + NADPH + O2 + 3-alpha-iso-pravastatin -> H2O + NADP+ + 5,6-epoxy-3-alpha-iso-pravastatin | endoplasmic reticulum | 1.14.13.- | CYP3A4 | 9929499, 1680649, 9804052, 11192474 Closed in the default model.
MAR12909: 56EPPVSitr | 5,6-epoxy-3-alpha-iso-pravastatin [endoplasmic reticulum] -> 5,6-epoxy-3-alpha-iso-pravastatin [cytosol] | several | - | - | - Closed in the default model.
MAR12410: efflux of 5,6-epoxy-3-alpha-iso-pravastatin into bile | ATP [cytosol] + H2O [cytosol] + 5,6-epoxy-3-alpha-iso-pravastatin [cytosol] -> ADP [cytosol] + H+ [cytosol] + Pi [cytosol] + 5,6-epoxy-3-alpha-iso-pravastatin [extracellular] | several | - | ABCC2 or ABCB11 or ABCG2 | 16714062, 17177112 Closed in the default model.
MAR12411: exit of 5,6-epoxy-3-alpha-iso-pravastatin into hepatic vein | 5,6-epoxy-3-alpha-iso-pravastatin [cytosol] -> 5,6-epoxy-3-alpha-iso-pravastatin [extracellular] | several | - | - | 1680649, 11192473, 9804052, 16714062, 18563955 Closed in the default model.
MAR12413: exit of 5-hydroxy-fluvastatin-glucuronide into hepatic vein for excretion in urine | 5-hydroxy-fluvastatin-glucuronide [cytosol] -> 5-hydroxy-fluvastatin-glucuronide [extracellular] | several | - | - | 8104114, 11368292 Closed in the default model.
MAR12425: conversion of 6-beta-carboxy simvastatin lactone to acid form | H2O + 6'-beta-carboxy-simvastatin-lactone form -> H+ + 6'-beta-carboxy-simvastatin-acid form | cytosol | 3.1.1.2 | PON3 | 1976071, 9321523 Closed in the default model.
MAR12426: efflux of 6-beta-carboxy-simvastatin-acid form into bile | ATP [cytosol] + H2O [cytosol] + 6'-beta-carboxy-simvastatin-acid form [cytosol] -> ADP [cytosol] + H+ [cytosol] + Pi [cytosol] + 6'-beta-carboxy-simvastatin-acid form [extracellular] | several | - | - | - Closed in the default model.
MAR12433: uptake of 6-beta-hydroxy-lovastatin by hepatocytes | 6'-beta-hydroxy-lovastatin lactone form [extracellular] -> 6'-beta-hydroxy-lovastatin lactone form [cytosol] | several | - | - | 16714062, 19785645 Closed in the default model.
MAR12432: conversion of lactone form of 6-beta-hydroxy-lovastatin to acid form | H2O + 6'-beta-hydroxy-lovastatin lactone form -> H+ + 6'-beta-hydroxy-lovastatin-acid form | cytosol | 3.1.1.2 | PON3 | 7905377 Closed in the default model.
MAR12753: acid catalyzed rearrangement of 6-beta-hydroxy-lovastatin-acid form | 6'-beta-hydroxy-lovastatin-acid form -> 3'-hydroxy-iso-delta-4',5'-hydroxy acid form of lovastatin | cytosol | - | - | 7905377 Closed in the default model.
MAR12754: release of 3-hydroxy-iso-delta-4,5-hydroxy acid form of lovastatin into bile | ATP [cytosol] + H2O [cytosol] + 3'-hydroxy-iso-delta-4',5'-hydroxy acid form of lovastatin [cytosol] -> ADP [cytosol] + H+ [cytosol] + Pi [cytosol] + 3'-hydroxy-iso-delta-4',5'-hydroxy acid form of lovastatin [extracellular] | several | - | ABCB1 | - Closed in the default model.
MAR12434: conversion of 6-beta-hydroxy-methyl simvastatin lactone to acid form | H2O + 6'-beta-hydroxy-methyl-simvastatin-lactone form -> H+ + 6'-beta-hydroxy-methyl-simvastatin-acid form | cytosol | 3.1.1.2 | PON3 | 1976071, 9321523 Closed in the default model.
MAR12435: efflux of 6-beta-hydroxy-methyl-simvastatin-acid into bile | ATP [cytosol] + H2O [cytosol] + 6'-beta-hydroxy-methyl-simvastatin-acid form [cytosol] -> ADP [cytosol] + H+ [cytosol] + Pi [cytosol] + 6'-beta-hydroxy-methyl-simvastatin-acid form [extracellular] | several | - | - | - Closed in the default model.
MAR12442: uptake of 6-exomethylene-lovastatin by hepatocytes | 6'-exomethylene-lovastatin lactone form [extracellular] -> 6'-exomethylene-lovastatin lactone form [cytosol] | several | - | - | 16714062, 19785645 Closed in the default model.
MAR12440: conversion of lactone form of 6-exomethylene-lovastatin to acid form | H2O + 6'-exomethylene-lovastatin lactone form -> H+ + 6'-exomethylene-lovastatin-acid form | cytosol | 3.1.1.2 | PON3 | 9929499, 15772423, 1929403 Closed in the default model.
MAR12441: release of 6-exomethylene-lovastatin-acid form into bile | ATP [cytosol] + H2O [cytosol] + 6'-exomethylene-lovastatin-acid form [cytosol] -> ADP [cytosol] + H+ [cytosol] + Pi [cytosol] + 6'-exomethylene-lovastatin-acid form [extracellular] | several | - | ABCB1 | - Closed in the default model.
MAR12445: exit of 6-hydroxy-fluvastatin-glucuronide into hepatic vein for excretion in urine | 6-hydroxy-fluvastatin-glucuronide [cytosol] -> 6-hydroxy-fluvastatin-glucuronide [extracellular] | several | - | - | 8104114, 11368292 Closed in the default model.
MAR12447: efflux of 6-hydroxy-fluvastatin into bile for excretion into faeces | ATP [cytosol] + H2O [cytosol] + 6-hydroxy-fluvastatin [cytosol] -> ADP [cytosol] + H+ [cytosol] + Pi [cytosol] + 6-hydroxy-fluvastatin [extracellular] | several | - | - | - Closed in the default model.
MAR12457: oxidation of 3-alpha-iso-pravastatin to 7-hydroxy-3-alpha-iso-pravastatin in hepatocytes | H+ + NADPH + O2 + 3-alpha-iso-pravastatin -> H2O + NADP+ + 7-hydroxy-3-alpha-iso-pravastatin | endoplasmic reticulum | 1.14.13.- | CYP3A4 | 9929499, 1680649, 9804052, 11192474 Closed in the default model.
MAR12925: 7HPVSitr | 7-hydroxy-3-alpha-iso-pravastatin [endoplasmic reticulum] -> 7-hydroxy-3-alpha-iso-pravastatin [cytosol] | several | - | - | - Closed in the default model.
MAR12458: efflux of 7-hydroxy-3-alpha-iso-pravastatin into bile | ATP [cytosol] + H2O [cytosol] + 7-hydroxy-3-alpha-iso-pravastatin [cytosol] -> ADP [cytosol] + H+ [cytosol] + Pi [cytosol] + 7-hydroxy-3-alpha-iso-pravastatin [extracellular] | several | - | ABCC2 or ABCB11 or ABCG2 | 16714062, 17177112 Closed in the default model.
MAR12459: exit of 7-hydroxy-3-alpha-iso-pravastatin into hepatic vein | 7-hydroxy-3-alpha-iso-pravastatin [cytosol] -> 7-hydroxy-3-alpha-iso-pravastatin [extracellular] | several | - | - | 1680649, 11192473, 9804052, 16714062, 18563955 Closed in the default model.
MAR12460: uptake of allopurinol by the enterocytes | H+ [extracellular] + allopurinol [extracellular] -> H+ [cytosol] + allopurinol [cytosol] | several | - | SLC28A3 | 17655371 Closed in the default model.
MAR12472: oxidation of allopurinol to oxypurinol in hepatocytes | H2O + O2 + allopurinol -> H2O2 + oxypurinol | cytosol | 1.17.3.2, 1.2.3.1 | AOX1 or XDH | 17655371
MAR12802: conjugation of oxypurinol to oxypurinol-1-riboside | oxypurinol + udp-ribose -> H+ + UDP + oxypurinol-1-riboside | cytosol | - | - | 17655371 Closed in the default model.
MAR12804: release of oxypurinol-1-riboside into hepatic vein | oxypurinol-1-riboside [cytosol] -> oxypurinol-1-riboside [extracellular] | several | - | - | 17655371 Closed in the default model.
MAR12803: conjugation of oxypurinol to oxypurinol-7-riboside | oxypurinol + udp-ribose -> H+ + UDP + oxypurinol-7-riboside | cytosol | - | - | 17655371 Closed in the default model.
MAR12805: release of oxypurinol-7-riboside into hepatic vein | oxypurinol-7-riboside [cytosol] -> oxypurinol-7-riboside [extracellular] | several | - | - | 17655371 Closed in the default model.
MAR12807: release of oxypurinol into portal blood | H+ [cytosol] + oxypurinol [cytosol] <-> H+ [extracellular] + oxypurinol [extracellular] | several | - | - | 17655371
MAR12806: uptake of oxypurinol by hepatocytes | oxypurinol [extracellular] -> oxypurinol [cytosol] | several | - | SLC22A7 | 17655371 Closed in the default model.
MAR12473: uptake of allopurinol by the hepatocytes | allopurinol [extracellular] <-> allopurinol [cytosol] | several | - | SLC22A7 | 17655371
MAR12471: uptake of allopurinol by the enterocytes | Na+ [extracellular] + allopurinol [extracellular] -> Na+ [cytosol] + allopurinol [cytosol] | several | - | SLC28A2 or SLC28A1 or SLC28A3 | 14625347, 17722647 Closed in the default model.
MAR12480: efflux of AM1Ac-cyclosporine into hepatic vein | AM1Ac (cyclosporine) [cytosol] -> AM1Ac (cyclosporine) [extracellular] | several | - | - | 1788988, 8361996, 8595701, 3276417 Closed in the default model.
MAR12496: efflux of AM1c-glucuronide into bile | ATP [cytosol] + H2O [cytosol] + AM1c-glucuronide (cyclosporine) [cytosol] -> ADP [cytosol] + H+ [cytosol] + Pi [cytosol] + AM1c-glucuronide (cyclosporine) [extracellular] | several | - | - | 8361996, 8595701, 3276417, 1788988 Closed in the default model.
MAR12526: release of S-carboxy ibuprofen glucuronide into hepatic vein | S-carboxy ibuprofen glucuronide [cytosol] -> S-carboxy ibuprofen glucuronide [extracellular] | several | - | - | 9515184 Closed in the default model.
MAR12561: de-lactonization of cerivastatin-M31 to cerivastatin-M23 in hepatocytes | H+ + H2O + SAH + cerivastatin-M31 -> SAM + cerivastatin-M23 | cytosol | - | - | 9172950, 11950779, 15801541 Closed in the default model.
MAR12545: efflux of cerivastatin-M23 into bile | ATP [cytosol] + H2O [cytosol] + cerivastatin-M23 [cytosol] -> ADP [cytosol] + H+ [cytosol] + Pi [cytosol] + cerivastatin-M23 [extracellular] | several | - | ABCG2 | -
MAR12546: exit of cerivastatin-M23 into hepatic vein | cerivastatin-M23 [cytosol] <-> cerivastatin-M23 [extracellular] | several | - | - | 10976657
MAR12563: exit of deoxy-fluvastatin-dinor into hepatic vein for excretion in urine | deoxy-fluvastatin-dinor [cytosol] -> deoxy-fluvastatin-dinor [extracellular] | several | - | - | 8104114, 11368292 Closed in the default model.
MAR12565: efflux of N-desisopropyl-fluvastatin into bile for excretion into faeces | ATP [cytosol] + H2O [cytosol] + N-desisopropyl-fluvastatin [cytosol] -> ADP [cytosol] + H+ [cytosol] + Pi [cytosol] + N-desisopropyl-fluvastatin [extracellular] | several | - | - | - Closed in the default model.
MAR12573: efflux of 31-O-Desmethyl,19-Hydroxy,37, 39-Epoxy-tacrolimus into bile | ATP [cytosol] + H2O [cytosol] + 31-O-Desmethyl,19-Hydroxy,37, 39-Epoxy-tacrolimus [cytosol] -> ADP [cytosol] + H+ [cytosol] + Pi [cytosol] + 31-O-Desmethyl,19-Hydroxy,37, 39-Epoxy-tacrolimus [extracellular] | several | - | - | 10348790, 17965516, 12190331, 7534100 Closed in the default model.
MAR12574: exit of 31-O-Desmethyl,19-Hydroxy,37, 39-Epoxy-tacrolimus into hepatic vein | 31-O-Desmethyl,19-Hydroxy,37, 39-Epoxy-tacrolimus [cytosol] -> 31-O-Desmethyl,19-Hydroxy,37, 39-Epoxy-tacrolimus [extracellular] | several | - | - | 10348790, 17965516, 12190331, 7534100 Closed in the default model.
MAR12722: exit of des-isopropyl-dihydro-fluvastatin-tetranor-glucuronide into hepatic vein for excretion in urine | des-isopropyl-dihydro-fluvastatin-tetranor-glucuronide [cytosol] -> des-isopropyl-dihydro-fluvastatin-tetranor-glucuronide [extracellular] | several | - | - | 8104114, 11368292 Closed in the default model.
MAR12723: exit of des-isopropyl-dihydro-fluvastatin-tetranor into hepatic vein for excretion in urine | des-isopropyl-dihydro-fluvastatin-tetranor [cytosol] -> des-isopropyl-dihydro-fluvastatin-tetranor [extracellular] | several | - | - | 8104114, 11368292 Closed in the default model.
MAR12729: efflux of glucuronide-conjugate of 3-methoxy-acetaminophen into hepatic vein | ATP [cytosol] + H2O [cytosol] + glucuronide-conjugate of 3-methoxy-acetaminophen [cytosol] -> ADP [cytosol] + H+ [cytosol] + Pi [cytosol] + glucuronide-conjugate of 3-methoxy-acetaminophen [extracellular] | several | - | - | 1026559, 11215692 Closed in the default model.
MAR12733: efflux of glucuronide-thiomethyl-acetaminophen conjugate into hepatic vein | ATP [cytosol] + H2O [cytosol] + glucuronide-thiomethyl-acetaminophen conjugate [cytosol] -> ADP [cytosol] + H+ [cytosol] + Pi [cytosol] + glucuronide-thiomethyl-acetaminophen conjugate [extracellular] | several | - | - | 1026559, 11215692 Closed in the default model.
MAR12742: uptake of ibuprofen-R into hepatocytes | urate [cytosol] + ibuprofen-R [extracellular] <-> urate [extracellular] + ibuprofen-R [cytosol] | several | - | - | 9918568, 21389119, 10462545, 18309312, 12883891
MAR12737: thioesterification of ibuprofen_R in hepatocytes | ATP + CoA + ibuprofen-R -> AMP + PPi + ibuprofen-CoA-R form | cytosol | 6.2.1.3 | ACSL1 | 10725307, 1859831, 8381432, 18988084
MAR12741: chiral conversion of R to S form of iburpofen in hepatocytes | ibuprofen-CoA-R form <-> ibuprofen-CoA-S form | cytosol | 5.1.99.4 | AMACR | 8381432, 19949916
MAR12744: hydrolysis of ibuprofen-CoA in hepatocytes | H2O + ibuprofen-CoA-S form -> CoA + H+ + ibuprofen-S | cytosol | 3.1.2.2, 3.1.2.27, 3.1.2.- | ACOT8 or ACOT2 or ACOT11 or ACOT4 | 9299485 Closed in the default model.
MAR12750: biliary excretion of ibuprofen from hepatocytes | ATP [cytosol] + H2O [cytosol] + ibuprofen-S [cytosol] -> ADP [cytosol] + H+ [cytosol] + Pi [cytosol] + ibuprofen-S [extracellular] | several | - | - | 20032540 Closed in the default model.
MAR12751: uptake of ibuprofen-S into hepatocytes | urate [cytosol] + ibuprofen-S [extracellular] -> urate [extracellular] + ibuprofen-S [cytosol] | several | - | - | 9918568, 21389119, 10462545, 18309312, 12883891 Closed in the default model.
MAR12956: IBUP_Sitr | ibuprofen-S [cytosol] -> ibuprofen-S [endoplasmic reticulum] | several | - | - | - Closed in the default model.
MAR12736: glucuronidation of ibuprofen in hepatocytes | UDP-glucuronate + ibuprofen-S -> UDP + ibuprofen acyl glucuronide | endoplasmic reticulum | 2.4.1.17 | UGT2B7 or UGT1A9 or UGT1A3 | 21862693, 11154740, 10836148, 20926620 Closed in the default model.
MAR12957: IBUPGLUCitr | ibuprofen acyl glucuronide [endoplasmic reticulum] -> ibuprofen acyl glucuronide [cytosol] | several | - | - | - Closed in the default model.
MAR12735: release of iboprofen acyl glucuronides into the portal blood | ATP [cytosol] + H2O [cytosol] + ibuprofen acyl glucuronide [cytosol] -> ADP [cytosol] + H+ [cytosol] + Pi [cytosol] + ibuprofen acyl glucuronide [extracellular] | several | - | - | 19889793 Closed in the default model.
MAR12734: uptake of ibuprofen acyl glucuronide into hepatocytes | ibuprofen acyl glucuronide [extracellular] -> ibuprofen acyl glucuronide [cytosol] | several | - | - | - Closed in the default model.
MAR12746: oxidation of S-ibuprofen to 1-hydroxy ibuprofen | H+ + NADPH + O2 + ibuprofen-S -> H2O + NADP+ + 1-hydroxy S-ibuprofen | endoplasmic reticulum | 1.14.13.- | CYP2C9 | 12296989 Closed in the default model.
MAR12333: glucuronidation of 1-hydroxy ibuprofen | UDP-glucuronate + 1-hydroxy S-ibuprofen -> UDP + 1-hydroxy S-ibuprofen-glucuronide | endoplasmic reticulum | 2.4.1.17 | UGT2B7 or UGT1A9 or UGT1A3 | 9515184 Closed in the default model.
MAR12882: 1HIBUPGLUitr | 1-hydroxy S-ibuprofen-glucuronide [endoplasmic reticulum] -> 1-hydroxy S-ibuprofen-glucuronide [cytosol] | several | - | - | - Closed in the default model.
MAR12332: release of 1-hydroxy S-ibuprofen-glucuronide into hepatic vein | 1-hydroxy S-ibuprofen-glucuronide [cytosol] -> 1-hydroxy S-ibuprofen-glucuronide [extracellular] | several | - | - | 9515184 Closed in the default model.
MAR12881: 1HIBUP_Sitr | 1-hydroxy S-ibuprofen [endoplasmic reticulum] -> 1-hydroxy S-ibuprofen [cytosol] | several | - | - | - Closed in the default model.
MAR12334: release of 1-hydroxy-ibuprofen into hepatic vein | 1-hydroxy S-ibuprofen [cytosol] -> 1-hydroxy S-ibuprofen [extracellular] | several | - | - | 9515184 Closed in the default model.
MAR12747: oxidation of S-ibuprofen to 2-hydroxy-ibuprofen in heaptocytes | H+ + NADPH + O2 + ibuprofen-S -> H2O + NADP+ + 2-hydroxy-S-ibuprofen | endoplasmic reticulum | 1.14.13.-, 1.14.14.1 | CYP2C9 or CYP2C8 or CYP3A4 or CYP2C19 | 9296349, 12296989, 18787056 Closed in the default model.
MAR12355: glucuronidation of S-2-hydroxy ibuprofen | UDP-glucuronate + 2-hydroxy-S-ibuprofen -> UDP + 2-hydroxy S-ibuprofen-glucuronide | endoplasmic reticulum | 2.4.1.17 | UGT2B7 or UGT1A9 or UGT1A3 | 9515184 Closed in the default model.
MAR12888: 2HIBUPGLUC_Sitr | 2-hydroxy S-ibuprofen-glucuronide [endoplasmic reticulum] -> 2-hydroxy S-ibuprofen-glucuronide [cytosol] | several | - | - | - Closed in the default model.
MAR12353: release of 2-hydroxy S-ibuprofen-glucuronide into hepatic vein | 2-hydroxy S-ibuprofen-glucuronide [cytosol] -> 2-hydroxy S-ibuprofen-glucuronide [extracellular] | several | - | - | 9515184 Closed in the default model.
MAR12887: 2HIBUP_Sitr | 2-hydroxy-S-ibuprofen [endoplasmic reticulum] -> 2-hydroxy-S-ibuprofen [cytosol] | several | - | - | - Closed in the default model.
MAR12356: release of S-2-hydroxy-ibuprofen into hepatic vein | 2-hydroxy-S-ibuprofen [cytosol] -> 2-hydroxy-S-ibuprofen [extracellular] | several | - | - | 9515184 Closed in the default model.
MAR12748: oxidation of S-ibuprofen to 3-hydroxy-ibuprofen in heaptocytes | H+ + NADPH + O2 + ibuprofen-S -> H2O + NADP+ + 3-hydroxy S-ibuprofen | endoplasmic reticulum | 1.14.13.-, 1.14.14.1 | CYP2C9 or CYP2C8 or CYP3A4 or CYP2C19 | 9296349, 18787056 Closed in the default model.
MAR12367: glucuronidation of S-3-hydroxy ibuprofen | UDP-glucuronate + 3-hydroxy S-ibuprofen -> UDP + 3-hydroxy S-ibuprofen-glucuronide | endoplasmic reticulum | 2.4.1.17 | UGT2B7 or UGT1A9 or UGT1A3 | 9515184 Closed in the default model.
MAR12892: 3HIBUPGLUC_Sitr | 3-hydroxy S-ibuprofen-glucuronide [endoplasmic reticulum] -> 3-hydroxy S-ibuprofen-glucuronide [cytosol] | several | - | - | - Closed in the default model.
MAR12365: release of 3-hydroxy S-ibuprofen-glucuronide into hepatic vein | 3-hydroxy S-ibuprofen-glucuronide [cytosol] -> 3-hydroxy S-ibuprofen-glucuronide [extracellular] | several | - | - | 9515184 Closed in the default model.
MAR13022: 3HIBUP_Sitr | 3-hydroxy S-ibuprofen [endoplasmic reticulum] -> 3-hydroxy S-ibuprofen [cytosol] | several | - | - | - Closed in the default model.
MAR12368: release of S-3-hydroxy-ibuprofen into hepatic vein | 3-hydroxy S-ibuprofen [cytosol] -> 3-hydroxy S-ibuprofen [extracellular] | several | - | - | 9515184 Closed in the default model.
MAR12749: oxidation of S-3-hydroxy ibuprofen to S-carboxy ibuprofen | O2 + 3-hydroxy S-ibuprofen -> H+ + H2O + S-carboxy ibuprofen | cytosol | 1.14.13.- | CYP2C9 | 9515184, 12296989, 9296349 Closed in the default model.
MAR12529: release of S-carboxy ibuprofen into hepatic vein | S-carboxy ibuprofen [cytosol] -> S-carboxy ibuprofen [extracellular] | several | - | - | 9515184 Closed in the default model.
MAR12936: CARIBUP_Sitr | S-carboxy ibuprofen [cytosol] -> S-carboxy ibuprofen [endoplasmic reticulum] | several | - | - | - Closed in the default model.
MAR12528: glucuronidation of S-carboxy ibuprofen | UDP-glucuronate + S-carboxy ibuprofen -> UDP + S-carboxy ibuprofen glucuronide | endoplasmic reticulum | 2.4.1.17 | UGT2B7 or UGT1A9 or UGT1A3 | 9515184 Closed in the default model.
MAR12752: passive diffusion of ibuprofen_S | ibuprofen-S [extracellular] -> ibuprofen-S [cytosol] | several | - | - | 20726987 Closed in the default model.
MAR12745: taurine conjugation of S-ibuprofen | taurine + ibuprofen-CoA-S form -> CoA + H+ + taurine conjugate of S-ibuprofen | cytosol | - | - | -
MAR12853: release of taurine conjugate of S-ibuprofen into hepatic vein | taurine conjugate of S-ibuprofen [cytosol] <-> taurine conjugate of S-ibuprofen [extracellular] | several | - | - | 9515184
MAR12955: IBUP_Ritr | ibuprofen-R [cytosol] -> ibuprofen-R [endoplasmic reticulum] | several | - | - | - Closed in the default model.
MAR12738: oxidation of R-ibuprofen to 2-hydroxy-ibuprofen in heaptocytes | H+ + NADPH + O2 + ibuprofen-R -> H2O + NADP+ + 2-hydroxy-R-ibuprofen | endoplasmic reticulum | 1.14.13.-, 1.14.14.1 | CYP2C9 or CYP2C8 or CYP3A4 or CYP2C19 | 9296349, 18787056 Closed in the default model.
MAR12886: 2HIBUP_Ritr | 2-hydroxy-R-ibuprofen [endoplasmic reticulum] -> 2-hydroxy-R-ibuprofen [cytosol] | several | - | - | - Closed in the default model.
MAR12354: release of R-2-hydroxy-ibuprofen into hepatic vein | 2-hydroxy-R-ibuprofen [cytosol] -> 2-hydroxy-R-ibuprofen [extracellular] | several | - | - | 9515184 Closed in the default model.
MAR12739: oxidation of R-ibuprofen to 3-hydroxy-ibuprofen in heaptocytes | H+ + NADPH + O2 + ibuprofen-R -> H2O + NADP+ + 3-hydroxy R-ibuprofen | endoplasmic reticulum | 1.14.13.-, 1.14.14.1 | CYP2C9 or CYP2C8 or CYP3A4 or CYP2C19 | 9296349, 18787056 Closed in the default model.
MAR12891: 3HIBUP_Ritr | 3-hydroxy R-ibuprofen [endoplasmic reticulum] -> 3-hydroxy R-ibuprofen [cytosol] | several | - | - | - Closed in the default model.
MAR12366: release of R-3-hydroxy-ibuprofen into hepatic vein | 3-hydroxy R-ibuprofen [cytosol] -> 3-hydroxy R-ibuprofen [extracellular] | several | - | - | 9515184 Closed in the default model.
MAR12740: oxidation of R-3-hydroxy ibuprofen to R-carboxy ibuprofen | O2 + 3-hydroxy R-ibuprofen -> H+ + H2O + R-carboxy ibuprofen | cytosol | 1.14.13.- | CYP2C9 | 9515184, 12296989, 9296349 Closed in the default model.
MAR12527: release of R-carboxy ibuprofen into hepatic vein | R-carboxy ibuprofen [cytosol] -> R-carboxy ibuprofen [extracellular] | several | - | - | 9515184 Closed in the default model.
MAR12743: passive diffusion of ibuprofen_R | ibuprofen-R [extracellular] -> ibuprofen-R [cytosol] | several | - | - | 20726987 Closed in the default model.
MAR12755: uptake of Losartan-E3174 into hepatocytes via diffusion | Losartan-E3174/ losartan-M6 [extracellular] -> Losartan-E3174/ losartan-M6 [cytosol] | several | - | - | 16029066 Closed in the default model.
MAR12759: efflux of Losartan-N1-glucuronide into hepatic vein | Losartan-N1-glucuronide [cytosol] -> Losartan-N1-glucuronide [extracellular] | several | - | - | 9918907, 16029066, 9518174, 1352222 Closed in the default model.
MAR12762: efflux of Losartan-M1 into hepatic vein | Losartan-M1 [cytosol] -> Losartan-M1 [extracellular] | several | - | - | 9918907, 16029066, 9518174, 1352222 Closed in the default model.
MAR12764: efflux of Losartan-M2 into hepatic vein | Losartan-M2 [cytosol] -> Losartan-M2 [extracellular] | several | - | - | 9918907, 16029066, 9518174, 1352222 Closed in the default model.
MAR12766: efflux of Losartan-M4 (glucuronide derivative) into hepatic vein | Losartan-M4 (glucuronide derivative) [cytosol] -> Losartan-M4 (glucuronide derivative) [extracellular] | several | - | - | 9918907, 16029066, 9518174, 1352222 Closed in the default model.
MAR12768: efflux of Losartan-M5 into hepatic vein | Losartan-M5 [cytosol] -> Losartan-M5 [extracellular] | several | - | - | 9918907, 16029066, 9518174, 1352222 Closed in the default model.
MAR12769: uptake of Losartan-N2-glucuronide / Losartan-M7 into hepatocytes via diffusion | Losartan-N2-glucuronide / Losartan-M7 [extracellular] -> Losartan-N2-glucuronide / Losartan-M7 [cytosol] | several | - | - | 16029066 Closed in the default model.
MAR12793: efflux of N-desmethyl-rosuvastatin into bile | ATP [cytosol] + H2O [cytosol] + N-desmethyl-rosuvastatin [cytosol] -> ADP [cytosol] + H+ [cytosol] + Pi [cytosol] + N-desmethyl-rosuvastatin [extracellular] | several | - | ABCG2 | -
MAR12801: oxidation of nifepine to nitropyridine metabolite in hepatocytes | NADP+ + nifedipine -> H+ + NADPH + Nitropyridine metabolite of nifedipine | cytosol | - | - | 3203042, 12814972, 3609112 Closed in the default model.
MAR12799: exit of nitropyridine metabolite of nifedipine into portal vein | Nitropyridine metabolite of nifedipine [cytosol] -> Nitropyridine metabolite of nifedipine [extracellular] | several | - | - | 3203042 Closed in the default model.
MAR12971: NFDNPYitr | Nitropyridine metabolite of nifedipine [cytosol] -> Nitropyridine metabolite of nifedipine [endoplasmic reticulum] | several | - | - | - Closed in the default model.
MAR12796: demethylation of nitropyridine metabolite of nifedipine in hepatocytes | SAH + Nitropyridine metabolite of nifedipine -> SAM + acid metabolite of nifedipine | endoplasmic reticulum | - | - | 3203042, 12814972, 3609112 Closed in the default model.
MAR12794: oxidation of acid metabolite of nifedipine in hepatocytes | H+ + NADPH + O2 + acid metabolite of nifedipine -> H2O + NADP+ + hydroxy metabolite of nifedipine | endoplasmic reticulum | 1.14.13.-, 1.14.14.1 | CYP3A5 or CYP3A4 | 3203042, 12814972, 3609112 Closed in the default model.
MAR12972: NFDOHitr | hydroxy metabolite of nifedipine [endoplasmic reticulum] -> hydroxy metabolite of nifedipine [cytosol] | several | - | - | - Closed in the default model.
MAR12797: lactonization of hydroxy metabolite of nifedipine in hepatocytes | H+ + hydroxy metabolite of nifedipine -> H2O + lactone form of nifedipine | cytosol | - | - | 3203042, 12814972, 3609112 Closed in the default model.
MAR12798: exit of lactone form of nifedipine into portal vein | lactone form of nifedipine [cytosol] -> lactone form of nifedipine [extracellular] | several | - | - | 3203042 Closed in the default model.
MAR12800: exit of hydroxy metabolite of nifedipine into portal vein | hydroxy metabolite of nifedipine [cytosol] -> hydroxy metabolite of nifedipine [extracellular] | several | - | - | 3203042 Closed in the default model.
MAR12999: NFDACitr | acid metabolite of nifedipine [endoplasmic reticulum] -> acid metabolite of nifedipine [cytosol] | several | - | - | - Closed in the default model.
MAR12795: exit of acid metabolite of nifedipine into portal vein | acid metabolite of nifedipine [cytosol] -> acid metabolite of nifedipine [extracellular] | several | - | - | 3203042 Closed in the default model.
MAR12816: efflux of pitavastatin-M3 into bile | ATP [cytosol] + H2O [cytosol] + pitavastatin-M3 [cytosol] -> ADP [cytosol] + H+ [cytosol] + Pi [cytosol] + pitavastatin-M3 [extracellular] | several | - | ABCG2 | -
MAR12831: efflux of rosuvastatin-5S-lactone into bile | ATP [cytosol] + H2O [cytosol] + rosuvastatin-5S-lactone [cytosol] -> ADP [cytosol] + H+ [cytosol] + Pi [cytosol] + rosuvastatin-5S-lactone [extracellular] | several | - | ABCG2 | -
MAR12832: conversion of lactone to open acid form of rosuvastatin | 2 H2O + rosuvastatin-5S-lactone -> 2 H+ + rosuvastatin | cytosol | 3.1.1.81 | PON3 | 14693307, 11256847, 22108655, 11950779, 15801541 Closed in the default model.
MAR12828: efflux of rosuvastatin by BCRP from the enterocytes into lumen | ATP [cytosol] + H2O [cytosol] + rosuvastatin [cytosol] -> ADP [cytosol] + H+ [cytosol] + Pi [cytosol] + rosuvastatin [extracellular] | several | - | ABCG2 | -
MAR12834: exit of rosuvastatin into hepatic vein | rosuvastatin [cytosol] <-> rosuvastatin [extracellular] | several | - | - | 11256847, 14693307
MAR12835: uptake of rosuvastatin by enterocytes | HCO3- [cytosol] + rosuvastatin [extracellular] -> HCO3- [extracellular] + rosuvastatin [cytosol] | several | - | SLCO1A2 or SLCO2B1 | - Closed in the default model.
MAR13018: RSVitr | rosuvastatin [cytosol] <-> rosuvastatin [endoplasmic reticulum] | several | - | - | -
MAR12792: demethylation of rosuvastatin in hepatocytes | H+ + NADPH + O2 + 2 SAH + rosuvastatin -> H2O2 + NADP+ + 2 SAM + N-desmethyl-rosuvastatin | endoplasmic reticulum | 1.14.13.- | CYP2C9 or CYP2C19 | 14693307, 11256847, 22108655
MAR12970: NDERSVitr | N-desmethyl-rosuvastatin [cytosol] <-> N-desmethyl-rosuvastatin [endoplasmic reticulum] | several | - | - | -
MAR12829: glucuronidation of rosuvastatin in hepatocytes | 2 UDP-glucuronate + rosuvastatin -> 2 UDP + rosuvastatin-glucuronide | endoplasmic reticulum | - | - | 14693307, 11256847, 22108655
MAR12830: spontaneous conversion to rosuvastatin-5S-lactone in hepatocytes | rosuvastatin-glucuronide -> 2 glucuronate + rosuvastatin-5S-lactone | endoplasmic reticulum | - | - | 14693307, 11256847, 22108655, 11950779, 15801541
MAR12981: RSVLACitr | rosuvastatin-5S-lactone [cytosol] <-> rosuvastatin-5S-lactone [endoplasmic reticulum] | several | - | - | -
MAR12833: beta-glucuronidase of rosuvastatin-glucuronide in hepatocytes | 2 H2O + rosuvastatin-glucuronide -> 2 glucuronate + 2 H+ + rosuvastatin | endoplasmic reticulum | - | - | 14693307, 11256847, 22108655, 11950779, 15801541 Closed in the default model.
MAR12872: efflux of thiomethyl-sulphoxide-acetaminophen-glucuronide into hepatic vein | ATP [cytosol] + H2O [cytosol] + thiomethyl-sulphoxide-acetaminophen-glucuronide [cytosol] -> ADP [cytosol] + H+ [cytosol] + Pi [cytosol] + thiomethyl-sulphoxide-acetaminophen-glucuronide [extracellular] | several | - | - | 1026559, 11215692 Closed in the default model.
MAR12895: 3HPVSCOAitm | 3'-S-hydroxy-pravastatin-CoA [mitochondria] <-> 3'-S-hydroxy-pravastatin-CoA [cytosol] | several | - | - | -
MAR12896: 3HPVSCOAitx | 3'-S-hydroxy-pravastatin-CoA [cytosol] -> 3'-S-hydroxy-pravastatin-CoA [peroxisome] | several | - | - | - Closed in the default model.
MAR12372: beta oxidation of 3-S-hydroxy-pravastatin-CoA to tetranor-CoA in hepatocytes, peroxisomes | 2 CoA + 2 H2O + 2 NAD+ + O2 + 3'-S-hydroxy-pravastatin-CoA -> 2 acetyl-CoA + 2 H+ + 2 H2O2 + 2 NADH + 3'-S-hydroxy-pravastatin-tetranor-CoA | peroxisome | 1.3.3.6, 4.2.1.17, 1.1.1.35, 2.3.1.16 | ACAA1 or EHHADH or HSD17B4 or ACOX1 | 1680649 Closed in the default model.
MAR12898: 3HPVSTETCOAitx | 3'-S-hydroxy-pravastatin-tetranor-CoA [peroxisome] -> 3'-S-hydroxy-pravastatin-tetranor-CoA [cytosol] | several | - | - | - Closed in the default model.
MAR12900: 3ISPVSitr | 3-alpha-iso-pravastatin [endoplasmic reticulum] -> 3-alpha-iso-pravastatin [cytosol] | several | - | - | - Closed in the default model.
MAR12383: efflux of 3-alpha-iso-pravastatin into bile | ATP [cytosol] + H2O [cytosol] + 3-alpha-iso-pravastatin [cytosol] -> ADP [cytosol] + H+ [cytosol] + Pi [cytosol] + 3-alpha-iso-pravastatin [extracellular] | several | - | ABCC2 or ABCB11 or ABCG2 | 16714062, 17177112 Closed in the default model.
MAR12385: uptake of 3-alpha-iso-pravastatin by hepatocytes | HCO3- [cytosol] + 3-alpha-iso-pravastatin [extracellular] -> HCO3- [extracellular] + 3-alpha-iso-pravastatin [cytosol] | several | - | SLCO1B1 or SLCO2B1 | 17177112 Closed in the default model.
MAR12384: 3-alpha-iso-pravastatin exit into portal blood | 3-alpha-iso-pravastatin [cytosol] -> 3-alpha-iso-pravastatin [extracellular] | several | - | - | 11192473 Closed in the default model.
MAR12902: 3OHACMPitr | 3-hydroxy-acetaminophen [cytosol] -> 3-hydroxy-acetaminophen [endoplasmic reticulum] | several | - | - | - Closed in the default model.
MAR12911: 5OHFVSGLUitr | 5-hydroxy-fluvastatin-glucuronide [cytosol] -> 5-hydroxy-fluvastatin-glucuronide [endoplasmic reticulum] | several | - | - | - Closed in the default model.